Streptomycin biosynthesis in Barnesiella intestinihominis (metagenomic species pangenome msp_0059)
Subsystem of Gut microbiome atlas model msp_0059, a genome-scale metabolic model of Barnesiella intestinihominis (metagenomic species pangenome msp_0059). It holds 7 reactions.
The model file names no subsystems; reactions are grouped by the subsystem or pathway that their identifiers have in BiGG, VMH, KEGG or MetaCyc, so a group may be only a fragment of its pathway.

reaction | equation | compartment | EC | gene rule | PMID
rxn00216: ATP:D-glucose 6-phosphotransferase | ATP + D-Glucose => ADP + D-glucose-6-phosphate | cytosol | 2.7.1.1, 2.7.1.2 | - | -
rxn00879: myo-Inositol:NAD+ 2-oxidoreductase | NADH + H+ + 2-Inosose => NAD + L-Inositol | cytosol | 1.1.1.18 | - | -
rxn00883: 1D-myo-Inositol 3-phosphate phosphahydrolase | H2O + Inositol 3-phosphate => Phosphate + H+ + L-Inositol | cytosol | 3.1.3.25 | - | -
rxn01675: dTTP:alpha-D-glucose-1-phosphate thymidylyltransferase | Glucose-1-phosphate + TTP <=> PPi + dTDPglucose | cytosol | 2.7.7.24, 2.7.7.33 | - | -
rxn01997: dTDPglucose 4,6-hydro-lyase | dTDPglucose => H2O + dTDP-4-oxo-6-deoxy-D-glucose | cytosol | 4.2.1.46 | - | -
rxn02000: dTDP-4-dehydro-6-deoxy-D-glucose 3,5-epimerase | dTDP-4-oxo-6-deoxy-D-glucose <=> dTDP-4-oxo-L-rhamnose | cytosol | 5.1.3.13 | - | -
rxn02003: dTDP-6-deoxy-L-mannose:NADP+ 4-oxidoreductase | NADPH + H+ + dTDP-4-oxo-L-rhamnose => NADP + dTDP-rhamnose | cytosol | 1.1.1.133 | - | -